One subsystem of Leuconostoc mesenteroides subsp. cremoris ATCC 19254 (opencobra/cobratoolbox), a genome-scale metabolic model of Leuconostoc mesenteroides subsp. cremoris ATCC 19254: 115 reactions and 89 genes.

- 4-hydroxybenzoate [extracellular space] + H+ [extracellular space] <-> 4-hydroxybenzoate [cytosol] + H+ [cytosol]. 4-Hydroxybenzoate transport via proton symport, no gene assigned.
- acetaldehyde [extracellular space] <-> acetaldehyde [cytosol]. Acetaldehyde Reversible Transport, no gene assigned.
- acetate [extracellular space] + H+ [extracellular space] <-> acetate [cytosol] + H+ [cytosol]. Acetate Reversible Transport via Proton Symport, no gene assigned.
- L-alanyl-L-aspartate [extracellular space] + ATP [cytosol] + H2O [cytosol] -> ADP [cytosol] + L-alanyl-L-aspartate [cytosol] + H+ [cytosol] + phosphate [cytosol]. L-alanyl-L-aspartate transport via ABC system, encoded by (586220.3.peg.1194 and 586220.3.peg.1195 and 586220.3.peg.1196 and 586220.3.peg.1197) or (586220.3.peg.1260 and 586220.3.peg.1261 and 586220.3.peg.1262 and 586220.3.peg.1385) or 586220.3.peg.861.
- L-alanyl-L-glutamine [extracellular space] + ATP [cytosol] + H2O [cytosol] -> ADP [cytosol] + L-alanyl-L-glutamine [cytosol] + H+ [cytosol] + phosphate [cytosol]. L-alanyl-L-glutamine transport via ABC system, encoded by (586220.3.peg.1194 and 586220.3.peg.1195 and 586220.3.peg.1196 and 586220.3.peg.1197) or (586220.3.peg.1260 and 586220.3.peg.1261 and 586220.3.peg.1262 and 586220.3.peg.1385) or 586220.3.peg.861.
- L-alanyl-L-glutamate [extracellular space] + ATP [cytosol] + H2O [cytosol] -> ADP [cytosol] + L-alanyl-L-glutamate [cytosol] + H+ [cytosol] + phosphate [cytosol]. L-alanyl-L-glutamate transport via ABC system, encoded by (586220.3.peg.1194 and 586220.3.peg.1195 and 586220.3.peg.1196 and 586220.3.peg.1197) or (586220.3.peg.1260 and 586220.3.peg.1261 and 586220.3.peg.1262 and 586220.3.peg.1385) or 586220.3.peg.861.
- L-alanylglycine [extracellular space] + ATP [cytosol] + H2O [cytosol] -> ADP [cytosol] + L-alanylglycine [cytosol] + H+ [cytosol] + phosphate [cytosol]. L-alanylglycine transport via ABC system, encoded by (586220.3.peg.1194 and 586220.3.peg.1195 and 586220.3.peg.1196 and 586220.3.peg.1197) or (586220.3.peg.1260 and 586220.3.peg.1261 and 586220.3.peg.1262 and 586220.3.peg.1385) or 586220.3.peg.861.
- L-alanyl-L-histidine [extracellular space] + ATP [cytosol] + H2O [cytosol] -> ADP [cytosol] + L-alanyl-L-histidine [cytosol] + H+ [cytosol] + phosphate [cytosol]. L-alanyl-L-histidine transport via ABC system, encoded by (586220.3.peg.1194 and 586220.3.peg.1195 and 586220.3.peg.1196 and 586220.3.peg.1197) or (586220.3.peg.1260 and 586220.3.peg.1261 and 586220.3.peg.1262 and 586220.3.peg.1385) or 586220.3.peg.861.
- L-alanyl-L-leucine [extracellular space] + ATP [cytosol] + H2O [cytosol] -> ADP [cytosol] + L-alanyl-L-leucine [cytosol] + H+ [cytosol] + phosphate [cytosol]. L-alanyl-L-leucine transport via ABC system, encoded by (586220.3.peg.1194 and 586220.3.peg.1195 and 586220.3.peg.1196 and 586220.3.peg.1197) or (586220.3.peg.1260 and 586220.3.peg.1261 and 586220.3.peg.1262 and 586220.3.peg.1385) or 586220.3.peg.861.
- L-alanyl-L-threonine [extracellular space] + ATP [cytosol] + H2O [cytosol] -> ADP [cytosol] + L-alanyl-L-threonine [cytosol] + H+ [cytosol] + phosphate [cytosol]. L-alanyl-L-threonine transport via ABC system, encoded by (586220.3.peg.1194 and 586220.3.peg.1195 and 586220.3.peg.1196 and 586220.3.peg.1197) or (586220.3.peg.1260 and 586220.3.peg.1261 and 586220.3.peg.1262 and 586220.3.peg.1385) or 586220.3.peg.861.
- L-alanine [extracellular space] + H+ [extracellular space] <-> L-alanine [cytosol] + H+ [cytosol]. L-Alanine Reversible Transport via Proton Symport, no gene assigned.
- L-arabinose [extracellular space] + ATP [cytosol] + H2O [cytosol] -> ADP [cytosol] + L-arabinose [cytosol] + H+ [cytosol] + phosphate [cytosol]. L-arabinose transport via ABC system (EC 3.6.3.17), encoded by 586220.3.peg.1113 and 586220.3.peg.1114.
- L-argininium(1+) [extracellular space] + H+ [extracellular space] <-> L-argininium(1+) [cytosol] + H+ [cytosol]. L-arganine reversible transport via proton symport, no gene assigned.
- Arsenobetaine [extracellular space] + ATP [cytosol] + H2O [cytosol] -> ADP [cytosol] + Arsenobetaine [cytosol] + H+ [cytosol] + phosphate [cytosol]. arsenobetaine transport in via ABC system, encoded by 586220.3.peg.846 and 586220.3.peg.847.
- L-asparagine [extracellular space] + H+ [extracellular space] <-> L-asparagine [cytosol] + H+ [cytosol]. L-asparagine reversible transport via proton symport, no gene assigned.
- L-aspartate(1-) [extracellular space] + H+ [extracellular space] <-> L-aspartate(1-) [cytosol] + H+ [cytosol]. L-aspartate reversible transport via proton symport, no gene assigned.
- ATP [cytosol] + Biotin [extracellular space] + H2O [cytosol] -> ADP [cytosol] + Biotin [cytosol] + H+ [cytosol] + phosphate [cytosol]. Biotin transport via ABC system, encoded by 586220.3.peg.1434 or 586220.3.peg.688.
- ATP [cytosol] + calcium(2+) [extracellular space] + H2O [cytosol] -> ADP [cytosol] + calcium(2+) [cytosol] + H+ [cytosol] + phosphate [cytosol]. calcium transport via ABC system (EC 3.6.3, 3.6.3.8), no gene assigned.
- ATP [cytosol] + Cadmium [cytosol] + H2O [cytosol] -> ADP [cytosol] + Cadmium [extracellular space] + H+ [cytosol] + phosphate [cytosol]. cadmium transport out via ABC system (EC 3.6.3.3, 3.6.3.46), encoded by 586220.3.peg.1126 and 586220.3.peg.1718.
- Cadmium [cytosol] + H+ [extracellular space] + potassium [extracellular space] <-> Cadmium [extracellular space] + H+ [cytosol] + potassium [cytosol]. cadmium transport out via antiport, reversible, encoded by 586220.3.peg.866.
- H+ [extracellular space] + potassium [cytosol] <-> H+ [cytosol] + potassium [extracellular space]. potassium proton antiporter, encoded by 586220.3.peg.1144 and 586220.3.peg.1145.
- H+ [extracellular space] + potassium [extracellular space] + Zinc [cytosol] <-> H+ [cytosol] + potassium [cytosol] + Zinc [extracellular space]. Zinc transport out via antiport, encoded by 586220.3.peg.866.
- ATP [cytosol] + H2O [cytosol] + Zinc [extracellular space] -> ADP [cytosol] + H+ [cytosol] + phosphate [cytosol] + Zinc [cytosol]. zinc transport via ABC system (EC 3.6.3.5), encoded by (586220.3.peg.1119 and 586220.3.peg.453 and 586220.3.peg.454 and 586220.3.peg.889 and 586220.3.peg.890) or (586220.3.peg.1119 and 586220.3.peg.453 and 586220.3.peg.454 and 586220.3.peg.889 and 586220.3.peg.890).
- ATP [cytosol] + L-cysteinylglycine [extracellular space] + H2O [cytosol] -> ADP [cytosol] + L-cysteinylglycine [cytosol] + H+ [cytosol] + phosphate [cytosol]. L-cysteinylglycine transport via ABC system, encoded by (586220.3.peg.1194 and 586220.3.peg.1195 and 586220.3.peg.1196 and 586220.3.peg.1197) or (586220.3.peg.1260 and 586220.3.peg.1261 and 586220.3.peg.1262 and 586220.3.peg.1385) or 586220.3.peg.861.
- CO2 [extracellular space] <-> CO2 [cytosol]. CO2 Transporter via Diffusion, no gene assigned.
- ATP [cytosol] + crotonobetaine [extracellular space] + H2O [cytosol] -> ADP [cytosol] + crotonobetaine [cytosol] + H+ [cytosol] + phosphate [cytosol]. Crotono-betaine ABC transport, encoded by 586220.3.peg.846 and 586220.3.peg.847.
- L-cysteine [extracellular space] + H+ [extracellular space] <-> L-cysteine [cytosol] + H+ [cytosol]. L-cysteine reversible transport via proton symport, no gene assigned.
- ATP [cytosol] + Co2+ [extracellular space] + H2O [cytosol] -> ADP [cytosol] + Co2+ [cytosol] + H+ [cytosol] + phosphate [cytosol]. Cobalt transport via ABC system, no gene assigned.
- Diacetyl [cytosol] + H+ [extracellular space] -> Diacetyl [extracellular space] + H+ [cytosol]. diacetyl transport out via proton antiport, no gene assigned.
- H+ [extracellular space] + (R)-lactate [extracellular space] <-> H+ [cytosol] + (R)-lactate [cytosol]. D-Lactate Transport via Proton Symport, no gene assigned.
- H+ [cytosol] + (R)-lactate [extracellular space] + (S)-malate(2-) [cytosol] + Sodium [extracellular space] <-> H+ [extracellular space] + (R)-lactate [cytosol] + (S)-malate(2-) [extracellular space] + Sodium [cytosol]. Na+ lactate / malate H+ antiporter, encoded by 586220.3.peg.12 or (586220.3.peg.575 and 586220.3.peg.576).
- 2 H+ [extracellular space] + (S)-lactate [cytosol] + (S)-malate(2-) [extracellular space] + Sodium [cytosol] <-> 2 H+ [cytosol] + (S)-lactate [extracellular space] + (S)-malate(2-) [cytosol] + Sodium [extracellular space]. malate-H+/na1[c]-lactate antiporter, encoded by 586220.3.peg.12 or (586220.3.peg.575 and 586220.3.peg.576).
- (S)-malate(2-) [extracellular space] + Sodium [extracellular space] <-> (S)-malate(2-) [cytosol] + Sodium [cytosol]. na1[c]/malate symporter, encoded by 586220.3.peg.12 or (586220.3.peg.575 and 586220.3.peg.576).
- ethanol [extracellular space] <-> ethanol [cytosol]. Ethanol Reversible Transport, no gene assigned.
- ATP [cytosol] + Fe2+ [extracellular space] + H2O [cytosol] -> ADP [cytosol] + Fe2+ [cytosol] + H+ [cytosol] + phosphate [cytosol]. iron (II) transport via ABC system, encoded by 586220.3.peg.1448 and 586220.3.peg.1449.
- ATP [cytosol] + Fe3+ [extracellular space] + H2O [cytosol] -> ADP [cytosol] + Fe3+ [cytosol] + H+ [cytosol] + phosphate [cytosol]. iron (III) transport via ABC system (EC 3.6.3.30), no gene assigned.
- ATP [cytosol] + Folate [extracellular space] + H2O [cytosol] -> ADP [cytosol] + Folate [cytosol] + H+ [cytosol] + phosphate [cytosol]. Folate transport via ECF transporter, no gene assigned.
- Formate [extracellular space] + H+ [extracellular space] <-> Formate [cytosol] + H+ [cytosol]. formate transport in via proton symport, encoded by 586220.3.peg.235.
- ATP [cytosol] + D-Galactose [extracellular space] + H2O [cytosol] -> ADP [cytosol] + D-Galactose [cytosol] + H+ [cytosol] + phosphate [cytosol]. D-galactose transport via ABC system (EC 3.6.3.17), no gene assigned.
- ATP [cytosol] + gamma-butyrobetaine [extracellular space] + H2O [cytosol] -> ADP [cytosol] + gamma-butyrobetaine [cytosol] + H+ [cytosol] + phosphate [cytosol]. gbbtn[c] ABC transport, encoded by 586220.3.peg.846 and 586220.3.peg.847.
- D-gluconate [extracellular space] + H+ [extracellular space] <-> D-gluconate [cytosol] + H+ [cytosol]. D-gluconate transport via proton symport, reversible, encoded by 586220.3.peg.651.
- ATP [cytosol] + D-glucose [extracellular space] + H2O [cytosol] -> ADP [cytosol] + D-glucose [cytosol] + H+ [cytosol] + phosphate [cytosol]. D-glucose transport via ABC system (EC 3.6.3.17), encoded by 586220.3.peg.1113 and 586220.3.peg.1114.
- D-glucose [extracellular space] + Phosphoenolpyruvate [cytosol] -> D-Glucose 6-phosphate [cytosol] + pyruvate [cytosol]. D-glucose transport via PEP:Pyr PTS, encoded by (586220.3.peg.1363 and 586220.3.peg.1364 and 586220.3.peg.698) or 586220.3.peg.698.
- ATP [cytosol] + L-glutamine [extracellular space] + H2O [cytosol] -> ADP [cytosol] + L-glutamine [cytosol] + H+ [cytosol] + phosphate [cytosol]. L-glutamine transport via ABC system (EC 3.6.3.21), encoded by 586220.3.peg.1266 and 586220.3.peg.16.
- L-glutamate(1-) [extracellular space] + H+ [extracellular space] <-> L-glutamate(1-) [cytosol] + H+ [cytosol]. L-glutamate transport via proton symport, reversible, no gene assigned.
- ATP [cytosol] + Glycyl-L-asparagine [extracellular space] + H2O [cytosol] -> ADP [cytosol] + Glycyl-L-asparagine [cytosol] + H+ [cytosol] + phosphate [cytosol]. Glycyl-L-asparagine transport via ABC system, encoded by (586220.3.peg.1194 and 586220.3.peg.1195 and 586220.3.peg.1196 and 586220.3.peg.1197) or (586220.3.peg.1260 and 586220.3.peg.1261 and 586220.3.peg.1262 and 586220.3.peg.1385) or 586220.3.peg.861.
- ATP [cytosol] + Glycyl-L-aspartate [extracellular space] + H2O [cytosol] -> ADP [cytosol] + Glycyl-L-aspartate [cytosol] + H+ [cytosol] + phosphate [cytosol]. Glycyl-L-aspartate transport via ABC system, encoded by (586220.3.peg.1194 and 586220.3.peg.1195 and 586220.3.peg.1196 and 586220.3.peg.1197) or (586220.3.peg.1260 and 586220.3.peg.1261 and 586220.3.peg.1262 and 586220.3.peg.1385) or 586220.3.peg.861.
- ATP [cytosol] + glycine betaine [extracellular space] + H2O [cytosol] -> ADP [cytosol] + glycine betaine [cytosol] + H+ [cytosol] + phosphate [cytosol]. Glycine betaine transport via ABC system, encoded by (586220.3.peg.391 and 586220.3.peg.392) or (586220.3.peg.846 and 586220.3.peg.847).
- ATP [cytosol] + Gly-Cys [extracellular space] + H2O [cytosol] -> ADP [cytosol] + Gly-Cys [cytosol] + H+ [cytosol] + phosphate [cytosol]. Gly-Cys ABC transporter, encoded by (586220.3.peg.1194 and 586220.3.peg.1195 and 586220.3.peg.1196 and 586220.3.peg.1197) or (586220.3.peg.1260 and 586220.3.peg.1261 and 586220.3.peg.1262 and 586220.3.peg.1385) or 586220.3.peg.861.
- Glycerol [cytosol] <-> Glycerol [extracellular space]. Glycerol Transport via Channel, encoded by 586220.3.peg.236.
- ATP [cytosol] + Glycyl-L-glutamine [extracellular space] + H2O [cytosol] -> ADP [cytosol] + Glycyl-L-glutamine [cytosol] + H+ [cytosol] + phosphate [cytosol]. Glycyl-L-glutamine transport via ABC system, encoded by (586220.3.peg.1194 and 586220.3.peg.1195 and 586220.3.peg.1196 and 586220.3.peg.1197) or (586220.3.peg.1260 and 586220.3.peg.1261 and 586220.3.peg.1262 and 586220.3.peg.1385) or 586220.3.peg.861.
- ATP [cytosol] + Glycyl-L-glutamate [extracellular space] + H2O [cytosol] -> ADP [cytosol] + Glycyl-L-glutamate [cytosol] + H+ [cytosol] + phosphate [cytosol]. Glycyl-L-glutamate transport via ABC system, encoded by (586220.3.peg.1194 and 586220.3.peg.1195 and 586220.3.peg.1196 and 586220.3.peg.1197) or (586220.3.peg.1260 and 586220.3.peg.1261 and 586220.3.peg.1262 and 586220.3.peg.1385) or 586220.3.peg.861.
- Glycylleucine [extracellular space] + H+ [extracellular space] -> Glycylleucine [cytosol] + H+ [cytosol]. Transport of Glycylleucine by the Apical Pept1 Amino Acid Transporters, encoded by (586220.3.peg.1194 and 586220.3.peg.1195 and 586220.3.peg.1196 and 586220.3.peg.1197) or (586220.3.peg.1260 and 586220.3.peg.1261 and 586220.3.peg.1262 and 586220.3.peg.1385) or 586220.3.peg.861.
- ATP [cytosol] + Glycyl-L-methionine [extracellular space] + H2O [cytosol] -> ADP [cytosol] + Glycyl-L-methionine [cytosol] + H+ [cytosol] + phosphate [cytosol]. Glycyl-L-methionine transport via ABC system, encoded by (586220.3.peg.1194 and 586220.3.peg.1195 and 586220.3.peg.1196 and 586220.3.peg.1197) or (586220.3.peg.1260 and 586220.3.peg.1261 and 586220.3.peg.1262 and 586220.3.peg.1385) or 586220.3.peg.861.
- ATP [cytosol] + Glycylphenylalanine [extracellular space] + H2O [cytosol] -> ADP [cytosol] + Glycylphenylalanine [cytosol] + H+ [cytosol] + phosphate [cytosol]. Glycyl-L-phenylalanine transport via ABC system, encoded by (586220.3.peg.1194 and 586220.3.peg.1195 and 586220.3.peg.1196 and 586220.3.peg.1197) or (586220.3.peg.1260 and 586220.3.peg.1261 and 586220.3.peg.1262 and 586220.3.peg.1385) or 586220.3.peg.861.
- ATP [cytosol] + Glycylproline [extracellular space] + H2O [cytosol] -> ADP [cytosol] + Glycylproline [cytosol] + H+ [cytosol] + phosphate [cytosol]. Glycyl-L-proline transport via ABC system, encoded by (586220.3.peg.1194 and 586220.3.peg.1195 and 586220.3.peg.1196 and 586220.3.peg.1197) or (586220.3.peg.1260 and 586220.3.peg.1261 and 586220.3.peg.1262 and 586220.3.peg.1385) or 586220.3.peg.861.
- ATP [cytosol] + Glycyl-L-tyrosine [extracellular space] + H2O [cytosol] -> ADP [cytosol] + Glycyl-L-tyrosine [cytosol] + H+ [cytosol] + phosphate [cytosol]. Glycyl-L-tyrosine transport via ABC system, encoded by (586220.3.peg.1194 and 586220.3.peg.1195 and 586220.3.peg.1196 and 586220.3.peg.1197) or (586220.3.peg.1260 and 586220.3.peg.1261 and 586220.3.peg.1262 and 586220.3.peg.1385) or 586220.3.peg.861.
- Glycine [extracellular space] + H+ [extracellular space] <-> Glycine [cytosol] + H+ [cytosol]. Glycine Reversible Transport via Proton Symport, no gene assigned.
- H2O [extracellular space] <-> H2O [cytosol]. H2O Transport via Diffusion, no gene assigned.
- Hydrogen [cytosol] <-> Hydrogen [extracellular space]. hydrogen transport, no gene assigned.
- ATP [cytosol] + H2O [cytosol] + Hg2+ [cytosol] -> ADP [cytosol] + H+ [cytosol] + Hg2+ [extracellular space] + phosphate [cytosol]. Mercury (Hg+2) ABC transporter, encoded by 586220.3.peg.1126 and 586220.3.peg.1718.
- H+ [extracellular space] + L-histidine [extracellular space] <-> H+ [cytosol] + L-histidine [cytosol]. L-histidine reversible transport via proton symport, no gene assigned.
- Hypoxanthine [extracellular space] <-> Hypoxanthine [cytosol]. Hypoxanthine Transport, encoded by 586220.3.peg.442 or 586220.3.peg.802.
- ATP [cytosol] + H2O [cytosol] + L-isoleucine [extracellular space] -> ADP [cytosol] + H+ [cytosol] + L-isoleucine [cytosol] + phosphate [cytosol]. L-isoleucine transport via ABC system, encoded by 586220.3.peg.713 and 586220.3.peg.714 and 586220.3.peg.715 and 586220.3.peg.716 and 586220.3.peg.717 and 586220.3.peg.718 and 586220.3.peg.719.
- H+ [extracellular space] + L-isoleucine [extracellular space] <-> H+ [cytosol] + L-isoleucine [cytosol]. L-isoleucine reversible transport via proton symport, encoded by 586220.3.peg.260.
- H+ [extracellular space] + indole-3-acetate [extracellular space] <-> H+ [cytosol] + indole-3-acetate [cytosol]. Indole-3-acetate transport in via proton symport reversible, no gene assigned.
- H+ [extracellular space] + Inosine [extracellular space] <-> H+ [cytosol] + Inosine [cytosol]. Inosine Transport in via Proton Symport, Reversible, no gene assigned.
- ATP [cytosol] + H2O [cytosol] + L-leucine [extracellular space] -> ADP [cytosol] + H+ [cytosol] + L-leucine [cytosol] + phosphate [cytosol]. L-leucine transport via ABC system, encoded by 586220.3.peg.713 and 586220.3.peg.714 and 586220.3.peg.715 and 586220.3.peg.716 and 586220.3.peg.717 and 586220.3.peg.718 and 586220.3.peg.719.
- H+ [extracellular space] + L-leucine [extracellular space] <-> H+ [cytosol] + L-leucine [cytosol]. L-leucine reversible transport via proton symport, encoded by 586220.3.peg.260.
- H+ [extracellular space] + L-lysinium(1+) [extracellular space] <-> H+ [cytosol] + L-lysinium(1+) [cytosol]. L-lysine reversible transport via proton symport, encoded by 586220.3.peg.1202.
- ATP [cytosol] + H2O [cytosol] + Maltose [extracellular space] -> ADP [cytosol] + H+ [cytosol] + Maltose [cytosol] + phosphate [cytosol]. maltose transport via ABC system (EC 3.6.3.19), encoded by 586220.3.peg.1113 and 586220.3.peg.1114.
- ATP [cytosol] + H2O [cytosol] + mannotriose (beta-1,4) [extracellular space] -> ADP [cytosol] + H+ [cytosol] + mannotriose (beta-1,4) [cytosol] + phosphate [cytosol]. mannotriose transport via ABC transporter, no gene assigned.
- D-Mannose [extracellular space] + Phosphoenolpyruvate [cytosol] -> D-Mannose 6-phosphate [cytosol] + pyruvate [cytosol]. D-mannose transport via PEP:Pyr PTS, encoded by 586220.3.peg.1350 and 586220.3.peg.1351 and 586220.3.peg.1352 and 586220.3.peg.1363 and 586220.3.peg.1364.
- ATP [cytosol] + H2O [cytosol] + L-methionyl-L-alanine [extracellular space] -> ADP [cytosol] + H+ [cytosol] + L-methionyl-L-alanine [cytosol] + phosphate [cytosol]. L-methionyl-L-alanine transport via ABC system, encoded by (586220.3.peg.1194 and 586220.3.peg.1195 and 586220.3.peg.1196 and 586220.3.peg.1197) or (586220.3.peg.1260 and 586220.3.peg.1261 and 586220.3.peg.1262 and 586220.3.peg.1385) or 586220.3.peg.861.
- ATP [cytosol] + H2O [cytosol] + D-Methionine [extracellular space] -> ADP [cytosol] + H+ [cytosol] + D-Methionine [cytosol] + phosphate [cytosol]. D-methionine transport via ABC system, encoded by 586220.3.peg.1302 and 586220.3.peg.785 and 586220.3.peg.786 and 586220.3.peg.789.
- ATP [cytosol] + H2O [cytosol] + L-Methionine Sulfoxide [extracellular space] -> ADP [cytosol] + H+ [cytosol] + L-Methionine Sulfoxide [cytosol] + phosphate [cytosol]. L-methionine S-oxide transport via ABC system, encoded by 586220.3.peg.1302 and 586220.3.peg.785 and 586220.3.peg.786 and 586220.3.peg.789.
- L-Methionine Sulfoxide + Reduced thioredoxin <-> H2O + L-methionine + Oxidized thioredoxin in the cytosol. L-methionine-S-oxide reductase, reversible, encoded by 586220.3.peg.296.
- ATP [cytosol] + H2O [cytosol] + L-methionine-R-sulfoxide [extracellular space] -> ADP [cytosol] + H+ [cytosol] + L-methionine-R-sulfoxide [cytosol] + phosphate [cytosol]. L-methionine R-oxide transport via ABC system, encoded by 586220.3.peg.1302 and 586220.3.peg.785 and 586220.3.peg.786 and 586220.3.peg.789.
- ATP [cytosol] + H2O [cytosol] + L-methionine [extracellular space] -> ADP [cytosol] + H+ [cytosol] + L-methionine [cytosol] + phosphate [cytosol]. L-methionine transport via ABC system, encoded by 586220.3.peg.1302 and 586220.3.peg.785 and 586220.3.peg.786 and 586220.3.peg.789.
- H+ [extracellular space] + Mn2+ [extracellular space] -> H+ [cytosol] + Mn2+ [cytosol]. manganese transport in via proton symport, encoded by 586220.3.peg.865.
- H+ [cytosol] + Nicotinate [cytosol] <-> H+ [extracellular space] + Nicotinate [extracellular space]. Nicotinic acid transport by proton symport reversible, no gene assigned.
- H+ [extracellular space] + Sodium [cytosol] <-> H+ [cytosol] + Sodium [extracellular space]. Sodium Proton Antiporter (H:Na Is 1:1), encoded by 586220.3.peg.410 or 586220.3.peg.410 or 586220.3.peg.657 or 586220.3.peg.657.
- Ammonium [extracellular space] <-> Ammonium [cytosol]. Transport of Ammonium ion, encoded by 586220.3.peg.921.
- ATP [cytosol] + H2O [cytosol] + nickel [extracellular space] -> ADP [cytosol] + H+ [cytosol] + nickel [cytosol] + phosphate [cytosol]. nickel transport via ABC system (EC 3.6.3.24), encoded by 586220.3.peg.1115.
- NMN [extracellular space] -> NMN [cytosol]. NMN permease, encoded by 586220.3.peg.339 and 586220.3.peg.340 and 586220.3.peg.341.
- O2 [extracellular space] <-> O2 [cytosol]. O2 Transport (Diffusion), no gene assigned.
- ATP [cytosol] + H2O [cytosol] + Lead [cytosol] -> ADP [cytosol] + H+ [cytosol] + Lead [extracellular space] + phosphate [cytosol]. Lead (Pb+2) ABC transporter, encoded by 586220.3.peg.1126 and 586220.3.peg.1718.
- H+ [extracellular space] + L-phenylalanine [extracellular space] <-> H+ [cytosol] + L-phenylalanine [cytosol]. L-phenylalanine reversible transport via proton symport, no gene assigned.
- ATP [cytosol] + H2O [cytosol] + phosphate [extracellular space] -> ADP [cytosol] + H+ [cytosol] + 2 phosphate [cytosol]. phosphate transport via ABC system (EC 3.6.3.27), encoded by 586220.3.peg.609 and 586220.3.peg.610 and 586220.3.peg.611 and 586220.3.peg.612 and 586220.3.peg.613 and 586220.3.peg.615 and 586220.3.peg.616.
- Sodium [extracellular space] + (R)-Pantothenate [extracellular space] -> Sodium [cytosol] + (R)-Pantothenate [cytosol]. Pantothenate sodium symporter, no gene assigned.
- ATP [cytosol] + H2O [cytosol] + L-proline [extracellular space] -> ADP [cytosol] + H+ [cytosol] + phosphate [cytosol] + L-proline [cytosol]. L-proline transport via ABC system, encoded by 586220.3.peg.391 and 586220.3.peg.392.
- ATP [cytosol] + H2O [cytosol] + Putrescine [extracellular space] -> ADP [cytosol] + H+ [cytosol] + phosphate [cytosol] + Putrescine [cytosol]. Putrescine-ABC transport (EC 3.6.3.31), encoded by 586220.3.peg.1548 and 586220.3.peg.1549 and 586220.3.peg.1550 and 586220.3.peg.1551.
- Pyridoxal [extracellular space] <-> Pyridoxal [cytosol]. Transport of Pyridoxal, no gene assigned.
- H+ [extracellular space] + Riboflavin [extracellular space] <-> H+ [cytosol] + Riboflavin [cytosol]. riboflavin transport in via proton symport reversible, encoded by 586220.3.peg.49.
- H+ [extracellular space] + sulfate [extracellular space] <-> H+ [cytosol] + sulfate [cytosol]. sulfate transport in via proton symport, no gene assigned.
- ATP [cytosol] + H2O [cytosol] + Spermidine [extracellular space] -> ADP [cytosol] + H+ [cytosol] + phosphate [cytosol] + Spermidine [cytosol]. spermidine transport via ABC system (EC 3.6.3.31), encoded by 586220.3.peg.1548 and 586220.3.peg.1549 and 586220.3.peg.1550 and 586220.3.peg.1551.
- ATP [cytosol] + H2O [cytosol] + Stachyose [extracellular space] -> ADP [cytosol] + H+ [cytosol] + phosphate [cytosol] + Stachyose [cytosol]. stachyose transport via ABC system (import), no gene assigned.
- Succinate [cytosol] <-> Succinate [extracellular space]. Succinate transport via diffusion, no gene assigned.
- Phosphoenolpyruvate [cytosol] + Sucrose [extracellular space] -> pyruvate [cytosol] + Sucrose 6-phosphate [cytosol]. sucrose transport via PEP:Pyr PTS, encoded by 586220.3.peg.1363 and 586220.3.peg.1364 and 586220.3.peg.1446.
- ATP [cytosol] + H2O [cytosol] + Thiamin [extracellular space] -> ADP [cytosol] + H+ [cytosol] + phosphate [cytosol] + Thiamin [cytosol]. thiamine transport via ABC system, encoded by 586220.3.peg.365 or 586220.3.peg.931.
- H+ [extracellular space] + L-threonine [extracellular space] <-> H+ [cytosol] + L-threonine [cytosol]. L-threonine reversible transport via proton symport, no gene assigned.
- Phosphoenolpyruvate [cytosol] + Trehalose [extracellular space] -> pyruvate [cytosol] + alpha,alpha-Trehalose 6-phosphate [cytosol]. trehalose transport via PEP:Pyr PTS (EC 2.7.1.69), encoded by (586220.3.peg.1363 and 586220.3.peg.1364 and 586220.3.peg.695 and 586220.3.peg.696 and 586220.3.peg.697) or (586220.3.peg.1363 and 586220.3.peg.1364 and 586220.3.peg.695 and 586220.3.peg.696 and 586220.3.peg.697).
- H+ [extracellular space] + L-tryptophan [extracellular space] <-> H+ [cytosol] + L-tryptophan [cytosol]. L-tryptophan reversible transport via proton symport, no gene assigned.
- H+ [extracellular space] + L-tyrosine [extracellular space] <-> H+ [cytosol] + L-tyrosine [cytosol]. L-tyrosine reversible transport via proton symport, no gene assigned.
- H+ [extracellular space] + uracil [extracellular space] <-> H+ [cytosol] + uracil [cytosol]. uracil transport in via proton symport reversible, encoded by 586220.3.peg.1224.
- Urea [extracellular space] <-> Urea [cytosol]. Urea Transport via Facilitate Diffusion, no gene assigned.
- ATP [cytosol] + H2O [cytosol] + L-valine [extracellular space] -> ADP [cytosol] + H+ [cytosol] + phosphate [cytosol] + L-valine [cytosol]. L-valine transport via ABC system, encoded by 586220.3.peg.713 and 586220.3.peg.714 and 586220.3.peg.715 and 586220.3.peg.716 and 586220.3.peg.717 and 586220.3.peg.718 and 586220.3.peg.719.
- H+ [extracellular space] + L-valine [extracellular space] <-> H+ [cytosol] + L-valine [cytosol]. L-valine reversible transport via proton symport, encoded by 586220.3.peg.260.
- aldehydo-D-xylose [extracellular space] <-> aldehydo-D-xylose [cytosol]. D-Xylose Reversible Transport, encoded by 586220.3.peg.1295.
- Citrate [extracellular space] + H+ [extracellular space] <-> Citrate [cytosol] + H+ [cytosol]. Active Transport, no gene assigned.
- Chloride [extracellular space] <-> Chloride [cytosol]. Major Facilitator(MFS) TCDB:2.A.1.14.6, encoded by 586220.3.peg.894.
- ATP [cytosol] + Cu2+ [extracellular space] + H2O [cytosol] -> ADP [cytosol] + Cu2+ [cytosol] + H+ [cytosol] + phosphate [cytosol]. Copper transport via ABC system (EC 3.6.3.4), encoded by 586220.3.peg.1126 and 586220.3.peg.1718.
- ATP [cytosol] + Cu2+ [cytosol] + H2O [cytosol] -> ADP [cytosol] + Cu2+ [extracellular space] + H+ [cytosol] + phosphate [cytosol]. Copper export via ATPase (EC 3.6.3, 3.6.3.4), encoded by 586220.3.peg.1126 and 586220.3.peg.1718.
- ATP [cytosol] + H2O [cytosol] + magnesium [extracellular space] -> ADP [cytosol] + H+ [cytosol] + magnesium [cytosol] + phosphate [cytosol]. magnesium transport via ABC system (EC 3.6.3.2), no gene assigned.
- magnesium [cytosol] <-> magnesium [extracellular space]. magnesium transport in/out via permease (no H+), encoded by 586220.3.peg.1017.

Genes: 586220.3.peg.1194, 586220.3.peg.1195, 586220.3.peg.1196, 586220.3.peg.1197, 586220.3.peg.1260, 586220.3.peg.1261, 586220.3.peg.1262, 586220.3.peg.1385, 586220.3.peg.861, 586220.3.peg.1113, 586220.3.peg.1114, 586220.3.peg.846, 586220.3.peg.847, 586220.3.peg.1434, 586220.3.peg.688, 586220.3.peg.1126, 586220.3.peg.1718, 586220.3.peg.866, 586220.3.peg.1448, 586220.3.peg.1449, 586220.3.peg.235, 586220.3.peg.651, 586220.3.peg.1363, 586220.3.peg.1364, 586220.3.peg.698, 586220.3.peg.1266, 586220.3.peg.16, 586220.3.peg.391, 586220.3.peg.392, 586220.3.peg.236, 586220.3.peg.442, 586220.3.peg.802, 586220.3.peg.713, 586220.3.peg.714, 586220.3.peg.715, 586220.3.peg.716, 586220.3.peg.717, 586220.3.peg.718, 586220.3.peg.719, 586220.3.peg.260, 586220.3.peg.1144, 586220.3.peg.1145, 586220.3.peg.1202, 586220.3.peg.12, 586220.3.peg.575, 586220.3.peg.576, 586220.3.peg.1350, 586220.3.peg.1351, 586220.3.peg.1352, 586220.3.peg.1302, 586220.3.peg.785, 586220.3.peg.786, 586220.3.peg.789, 586220.3.peg.296, 586220.3.peg.1017, 586220.3.peg.865, 586220.3.peg.410, 586220.3.peg.657, 586220.3.peg.921, 586220.3.peg.1115, 586220.3.peg.339, 586220.3.peg.340, 586220.3.peg.341, 586220.3.peg.609, 586220.3.peg.610, 586220.3.peg.611, 586220.3.peg.612, 586220.3.peg.613, 586220.3.peg.615, 586220.3.peg.616, 586220.3.peg.1548, 586220.3.peg.1549, 586220.3.peg.1550, 586220.3.peg.1551, 586220.3.peg.49, 586220.3.peg.1446, 586220.3.peg.365, 586220.3.peg.931, 586220.3.peg.695, 586220.3.peg.696, 586220.3.peg.697, 586220.3.peg.1224, 586220.3.peg.1295, 586220.3.peg.1119, 586220.3.peg.453, 586220.3.peg.454, 586220.3.peg.889, 586220.3.peg.890, 586220.3.peg.894

Subsystem: Transport, extracellular